AGORA2 Escherichia coli MS 185 1: Cholesterol metabolism
Organism: Escherichia coli MS 185 1
5 reactions and 5 genes.

1. Dimethylallyltranstransferase, EC 2.5.1.1
   Dimethylallyl diphosphate + Isopentenyl diphosphate => Geranyl diphosphate + Diphosphate  (cytosol)
   Genes: unknown gene and HMPREF9549_RS13995 and unknown gene and (HMPREF9549_RS07140 or WP_000347211.1)

2. Geranyltranstransferase, EC 2.5.1.10
   Geranyl diphosphate + Isopentenyl diphosphate => Farnesyl diphosphate + Diphosphate  (cytosol)
   Genes: (unknown gene and HMPREF9549_RS13995 and unknown gene and (HMPREF9549_RS07140 or WP_000347211.1)) or (HMPREF9549_RS07140 or WP_000347211.1)

3. Farnesyltranstransferase, EC 2.5.1.29
   Farnesyl diphosphate + Isopentenyl diphosphate => 2-trans,6-trans,10-trans-geranylgeranyl diphosphate(3-) + Diphosphate  (cytosol)
   Genes: HMPREF9549_RS13995

4. Farnesyltranstransferase (Trans, Trans, Cis-Geranylgeranyl Diphosphate-Generating), EC 2.5.1.-
   Farnesyl diphosphate + Isopentenyl diphosphate => Diphosphate + trans,trans,cis-Geranylgeranyl diphosphate  (cytosol)
   Genes: HMPREF9549_RS05990

5. Squalene epoxidase (nad[c])
   proton + Nicotinamide adenine dinucleotide - reduced + O2 + squalene => (S)-2,3-epoxysqualene + Water + Nicotinamide adenine dinucleotide  (cytosol)
   Genes: WP_001298417.1